Oxidative Phosphorylation in Myroides profundi
Subsystem of KBase model GCF_000833025.1, a genome-scale metabolic model of Myroides profundi. It holds 4 reactions and 7 genes.
The model file names no subsystems; reactions are grouped by the subsystem or pathway that their identifiers have in BiGG, VMH, KEGG or MetaCyc, so a group may be only a fragment of its pathway.

- FADH2 + Ubiquinone-8 => FAD + H+ + Ubiquinol-8 in the cytosol. succinate dehyrdogenase, encoded by MPR_RS12335 and MPR_RS17315 and MPR_RS12330 and MPR_RS17320.
- NADH + H+ + 2-Demethylmenaquinone 8 => NAD + 2-Demethylmenaquinol 8 in the cytosol. quinone reductase (EC 1.6.5.2, 1.6.5.3), encoded by MPR_RS09610.
- NADH + H+ + Menaquinone 8 => NAD + Menaquinol 8 in the cytosol. NADH dehydrogenase (menaquinone-8 & 0 protons) (EC 1.6.5.3), encoded by MPR_RS09610.
- 0.5 O2 [cytosol] + 2 H+ [cytosol] + Menaquinol 8 [cytosol] => H2O [cytosol] + 2 H+ [extracellular space] + Menaquinone 8 [cytosol]. cytochrome oxidase bd (menaquinol-8: 2 protons), encoded by MPR_RS12340 and MPR_RS17325.